Citrate cycle (TCA cycle) in Agathobacter rectalis ATCC 33656
Subsystem of 515619.6 (emmamglass/PATHGENN), a genome-scale metabolic model of Agathobacter rectalis ATCC 33656. It holds 6 reactions and 8 genes.
The model file names no subsystems; reactions are grouped by the subsystem or pathway that their identifiers have in BiGG, VMH, KEGG or MetaCyc, so a group may be only a fragment of its pathway.
The model names genes by KEGG entries, such as ere:EUBREC_1175. These are probably homologs, not this organism's own genes.

reaction | equation | compartment | EC | gene rule | PMID
Citrate Synthase | H2O + Acetyl-CoA + Oxaloacetate → CoA + H+ + Citrate | cytosol | 2.3.3.1, 2.3.3.16, 2.3.3.3 | ere:EUBREC_1175 or ere:EUBREC_3489 or ere:EUBREC_1970 | -
Aconitate Hydratase | Citrate ⇌ H2O + cis-Aconitate | cytosol | 4.2.1.3, 4.2.1.4 | hyf:DTO96_101282 or ere:EUBREC_0024 | -
Aconitate Hydratase, Cytoplasmic, Putative / Citrate Hydro-Lyase/Aconitase, Putative | cis-Aconitate + H2O ⇌ Isocitrate | cytosol | 4.2.1.3 | hyf:DTO96_101282 or ere:EUBREC_0024 | -
Isocitrate:Nadp+ Oxidoreductase | NADP + Isocitrate ⇌ NADPH + H+ + Oxalosuccinate | cytosol | 1.1.1.42 | ere:EUBREC_1968 | -
IDH (ambiguous) | Oxalosuccinate + H+ → CO2 + 2-Oxoglutarate | cytosol | 1.1.1.42, 4.1.1.- | ere:EUBREC_1968 | -
Fumarate Hydratase | L-Malate ⇌ Fumarate + H2O | cytosol | 4.2.1.2 | ere:EUBREC_0007 or ere:EUBREC_0009 | -